AGORA2 Bifidobacterium angulatum DSM 20098: Cell wall biosynthesis
Organism: Bifidobacterium angulatum DSM 20098
34 reactions and 17 genes.

reaction | equation | compartment | EC | gene rule | PMID
CDP-glycerol polyglycerophosphate glycerophosphotransferase | N-Acetyl-beta-D-mannosaminyl-1,4-N-acetyl-D- glucosaminyldiphosphoundecaprenol + 45 CDPglycerol <=> 45 CMP + 45 H+ + Prenol-45n teichoic acid | cytosol | - | - | -
D-alanine-polyphosphoribitol ligase | 45 D-alanine + 45 ATP + Prenol-45n teichoic acid => 45 AMP + 45 H2O + 45 Diphosphate + Prenol-45n teichoic acid-alanine substituted | cytosol | - | - | -
Teichoic acid D-alanine substituted export | Peptidoglycan polymer (n-1 subunits) + Prenol-45n teichoic acid-alanine substituted <=> glycerol teichoic acid (n=45), linked, D-ala substituted + Undecaprenyl phosphate | cytosol | - | 518635.5.peg.245 | -
UDP-N-acetylglucosamine:undecaprenylphosphate N-acetylglucosamine -1-phosphate transferase | UDP-N-acetyl-alpha-D-glucosamine(2-) + Undecaprenyl phosphate => UMP + Undecaprenyl diphospho N-acetyl-glucosamine | cytosol | 2.7.8.33 | 518635.5.peg.1603 | -
Minor teichoic acid synthesis (n=30) | H2O + 30 UDP-N-acetyl-D-galactosamine(2-) + 30 UDPglucose <=> minor teichoic acid (acetylgalactosamine glucose phosphate, n=30) + 30 UDP + 30 UMP | cytosol | - | - | -
phospho-N-acetylmuramoyl-pentapeptide-transferase (gamma-glutamate) | UDP-N-acetylmuramoyl-L-alanyl-gamma-D-glutamyl-L-lysyl-D-alanyl-D-alanine + Undecaprenyl phosphate => Undecaprenyl-diphospho-N-acetylmuramoyl-L-alanyl-gamma-D-glutamyl-L-lysyl-D-alanyl-D-alanine + UMP | cytosol | 2.7.8.13 | 518635.5.peg.646 | -
UDP-N-acetylglucosamine-N-acetylmuramyl-(pentapeptide)pyrophosphoryl-undecaprenol N-acetylglucosamine transferase | Undecaprenyl-diphospho-N-acetylmuramoyl-L-alanyl-gamma-D-glutamyl-L-lysyl-D-alanyl-D-alanine + UDP-N-acetyl-alpha-D-glucosamine(2-) => H+ + Undecaprenyl-diphospho-N-acetylmuramoyl-(N-acetylglucosamine)-L-alanyl-gamma-D-glutamyl-L-lysyl-D-alanyl-D-alanine + UDP | cytosol | 2.4.1.227 | 518635.5.peg.649 | -
glutamine synthetase (uaaGgla) | ATP + Ammonium + Undecaprenyl-diphospho-N-acetylmuramoyl-(N-acetylglucosamine)-L-alanyl-gamma-D-glutamyl-L-lysyl-D-alanyl-D-alanine => ADP + H+ + phosphate + Undecaprenyl-diphospho-N-acetylmuramoyl-(N-acetylglucosamine)-L-alanyl-D-isoglutaminyl-L-lysyl-D-alanyl-D-alanine | cytosol | 6.3.1.2 | 518635.5.peg.1259 or 518635.5.peg.636 | -
phospho-N-acetylmuramoyl-pentapeptide-transferase (meso-2,6-diaminopimelate) | Undecaprenyl phosphate + UDP-N-acetylmuramoyl-L-alanyl-D-glutamyl-meso-2,6-diaminopimeloyl-D-alanyl-D-alanine => Undecaprenyl-diphospho-N-acetylmuramoyl-L-alanyl-D-glutamyl-meso-2,6-diaminopimeloyl-D-alanyl-D-alanine + UMP | cytosol | 2.7.8.13 | 518635.5.peg.646 | -
UDP-N-acetylglucosamine-N-acetylmuramyl-(pentapeptide)pyrophosphoryl-undecaprenol N-acetylglucosamine transferase | UDP-N-acetyl-alpha-D-glucosamine(2-) + Undecaprenyl-diphospho-N-acetylmuramoyl-L-alanyl-D-glutamyl-meso-2,6-diaminopimeloyl-D-alanyl-D-alanine => H+ + Undecaprenyl-diphospho-N-acetylmuramoyl-(N-acetylglucosamine)-L-ala-D-glu-meso-2,6-diaminopimeloyl-D-ala-D-ala + UDP | cytosol | 2.4.1.227 | 518635.5.peg.649 | -
glutamine synthetase (uaagmda) | ATP + Ammonium + Undecaprenyl-diphospho-N-acetylmuramoyl-(N-acetylglucosamine)-L-ala-D-glu-meso-2,6-diaminopimeloyl-D-ala-D-ala => ADP + H+ + phosphate + Undecaprenyl-diphospho-N-acetylmuramoyl-(N-acetylglucosamine)-L-alanyl-D-glutaminyl-meso-2,6-diaminopimeloyl-D-alanyl-D-alanine | cytosol | 6.3.1.2 | 518635.5.peg.1259 or 518635.5.peg.636 | -
Peptidoglycan subunit synthesis | Peptidoglycan polymer (n-1 subunits) + H+ + Undecaprenyl-diphospho-N-acetylmuramoyl-(N-acetylglucosamine)-L-ala-D-glu-meso-2,6-diaminopimeloyl-D-ala-D-ala => Peptidoglycan polymer (n subunits) + CO2 + Undecaprenyl diphosphate | cytosol | - | 518635.5.peg.130 or 518635.5.peg.2 | -
undecaprenyl-diphosphatase | H2O + Undecaprenyl diphosphate => H+ + phosphate + Undecaprenyl phosphate | cytosol | 3.6.1.27 | 518635.5.peg.898 | -
Teichoic acid glucose substituted export | Peptidoglycan polymer (n-1 subunits) + Prenol-45n teichoic acid-glucose substituted <=> glycerol teichoic acid (n=45), linked, glucose substituted + Undecaprenyl phosphate | cytosol | - | 518635.5.peg.245 | -
Teichoic acid unsubstituted export | Peptidoglycan polymer (n-1 subunits) + Prenol-45n teichoic acid <=> glycerol teichoic acid (n=45), linked, unsubstituted + Undecaprenyl phosphate | cytosol | - | 518635.5.peg.245 | -
Polyglycerol-phosphate alpha-glucosyltransferase | Prenol-45n teichoic acid + 45 UDPglucose <=> 45 H+ + Prenol-45n teichoic acid-glucose substituted + 45 UDP | cytosol | - | - | -
glucosamine-1-phosphate N-acetyltransferase | Acetyl-CoA + D-Glucosamine 1-phosphate => N-Acetyl-D-glucosamine 1-phosphate + CoA + H+ | cytosol | 2.3.1.157 | 518635.7.1007_5_4.peg | -
glutamine synthetase (uaaAgld) | ATP + Ammonium + Undecaprenyl-diphospho-N-acetylmuramoyl-(N-acetylglucosamine)-L-alanyl-D-glutamyl-L-lysyl-D-alanyl-D-alanine => ADP + H+ + phosphate + Undecaprenyl-diphospho-N-acetylmuramoyl-(N-acetylglucosamine)-L-alanyl-D-glutaminyl-L-lysyl-D-alanyl-D-alanine | cytosol | 6.3.1.2 | 518635.5.peg.1259 or 518635.5.peg.636 | -
phosphoglucosamine mutase | D-Glucosamine 1-phosphate <=> D-Glucosamine 6-phosphate | cytosol | 5.4.2.10 | 518635.7.497_3.peg | -
myristoyl-lipoteichoic acid synthesis (n=24), linked, N-acetylglucosamine substituted | Myristoyllipoteichoic acid (n=24), linked, unsubstituted + 24 UDP-N-acetyl-alpha-D-glucosamine(2-) <=> 24 H+ + Myristoyllipoteichoic acid (n=24), linked, N-acetyl-D-glucosamine + 24 UDP | cytosol | 2.7.8.- | 518635.5.peg.1603 | -
palmitoyl-lipoteichoic acid synthesis (n=24), linked, N-acetylglucosamine substituted | Palmitoyllipoteichoic acid (n=24), linked, unsubstituted + 24 UDP-N-acetyl-alpha-D-glucosamine(2-) <=> 24 H+ + Palmitoyllipoteichoic acid (n=24), linked, N-acetyl-D-glucosamine + 24 UDP | cytosol | 2.7.8.- | 518635.5.peg.1603 | -
stearoyl-lipoteichoic acid synthesis (n=24), linked, N-acetylglucosamine substituted | Stearoyllipoteichoic acid (n=24), linked, unsubstituted + 24 UDP-N-acetyl-alpha-D-glucosamine(2-) <=> 24 H+ + Stearoyllipoteichoic acid (n=24), linked, N-acetyl-D-glucosamine + 24 UDP | cytosol | 2.7.8.- | 518635.5.peg.1603 | -
anteisopentadecanoyl-lipoteichoic acid synthesis (n=24), linked, N-acetylglucosamine substituted | Anteisopentadecanoyllipoteichoic acid (n=24), linked, unsubstituted + 24 UDP-N-acetyl-alpha-D-glucosamine(2-) <=> Anteisopentadecanoyllipoteichoic acid (n=24), linked, N-acetyl-D-glucosamine + 24 H+ + 24 UDP | cytosol | 2.7.8.- | 518635.5.peg.1603 | -
anteisoheptadecanoyl-lipoteichoic acid synthesis (n=24), linked, N-acetylglucosamine substituted | Anteisoheptadecanoyllipoteichoic acid (n=24), linked, unsubstituted + 24 UDP-N-acetyl-alpha-D-glucosamine(2-) <=> Anteisoheptadecanoyllipoteichoic acid (n=24), linked, N-acetyl-D-glucosamine + 24 H+ + 24 UDP | cytosol | 2.7.8.- | 518635.5.peg.1603 | -
isotetradecanoyl-lipoteichoic acid synthesis (n=24), linked, N-acetylglucosamine substituted | Isotetradecanoyllipoteichoic acid (n=24), linked, unsubstituted + 24 UDP-N-acetyl-alpha-D-glucosamine(2-) <=> 24 H+ + Isotetradecanoyllipoteichoic acid (n=24), linked, N-acetyl-D-glucosamine + 24 UDP | cytosol | 2.7.8.- | 518635.5.peg.1603 | -
isopentadecanoyl-lipoteichoic acid synthesis (n=24), linked, N-acetylglucosamine substituted | Isopentadecanoyllipoteichoic acid (n=24), linked, unsubstituted + 24 UDP-N-acetyl-alpha-D-glucosamine(2-) <=> 24 H+ + Isopentadecanoyllipoteichoic acid (n=24), linked, N-acetyl-D-glucosamine + 24 UDP | cytosol | 2.7.8.- | 518635.5.peg.1603 | -
isohexadecanoyl-lipoteichoic acid synthesis (n=24), linked, N-acetylglucosamine substituted | Isohexadecanoyllipoteichoic acid (n=24), linked, unsubstituted + 24 UDP-N-acetyl-alpha-D-glucosamine(2-) <=> 24 H+ + Isohexadecanoyllipoteichoic acid (n=24), linked, N-acetyl-D-glucosamine + 24 UDP | cytosol | 2.7.8.- | 518635.5.peg.1603 | -
isoheptadecanoyl-lipoteichoic acid synthesis (n=24), linked, N-acetylglucosamine substituted | Isoheptadecanoyllipoteichoic acid (n=24), linked, unsubstituted + 24 UDP-N-acetyl-alpha-D-glucosamine(2-) <=> 24 H+ + Isoheptadecanoyllipoteichoic acid (n=24), linked, N-acetyl-D-glucosamine + 24 UDP | cytosol | 2.7.8.- | 518635.5.peg.1603 | -
UDP-N-acetylenolpyruvoylglucosamine reductase | H+ + NADPH + UDP-N-acetyl-3-O-(1-carboxyvinyl)-D-glucosamine => NADP+ + UDP-N-acetylmuramate | cytosol | 1.1.1.158 | 518635.5.peg.1508 | -
UDP-N-acetylmuramoyl-L-alanine synthetase | L-alanine + ATP + UDP-N-acetylmuramate => ADP + H+ + phosphate + UDP-N-acetylmuramoyl-L-alanine | cytosol | 6.3.2.8 | 518635.5.peg.650 | -
UDP-N-acetylmuramoyl-L-alanyl-D-glutamate synthetase | ATP + D-Glutamate + UDP-N-acetylmuramoyl-L-alanine => ADP + H+ + phosphate + UDP-N-acetylmuramoyl-L-alanyl-D-glutamate | cytosol | 6.3.2.9 | 518635.5.peg.647 | -
UDP-N-acetylmuramoyl-L-alanyl-D-glutamyl-meso-2,6-diaminopimelate synthetase | meso-2,6-Diaminoheptanedioate + ATP + UDP-N-acetylmuramoyl-L-alanyl-D-glutamate => ADP + H+ + phosphate + UDP-N-acetylmuramoyl-L-alanyl-D-gamma-glutamyl-meso-2,6-diaminopimelate | cytosol | 6.3.2.13 | 518635.5.peg.1611 or 518635.5.peg.644 | -
UDP-N-acetylmuramoyl-L-alanyl-D-glutamyl-meso-2,6-diaminopimeloyl-D-alanyl-D-alanine synthetase | D-Alanyl-D-alanine + ATP + UDP-N-acetylmuramoyl-L-alanyl-D-gamma-glutamyl-meso-2,6-diaminopimelate => ADP + H+ + phosphate + UDP-N-acetylmuramoyl-L-alanyl-D-glutamyl-meso-2,6-diaminopimeloyl-D-alanyl-D-alanine | cytosol | 6.3.2.15 | 518635.5.peg.645 | -
Undecaprenyl diphosphate synthase | Farnesyl diphosphate + 8 Isopentenyl diphosphate => 8 Diphosphate + Undecaprenyl diphosphate | cytosol | 2.5.1.31 | - | -

Genes: 518635.5.peg.1603, 518635.7.1007_5_4.peg, 518635.5.peg.1259, 518635.5.peg.636, 518635.5.peg.646, 518635.5.peg.130, 518635.5.peg.2, 518635.7.497_3.peg, 518635.5.peg.245, 518635.5.peg.1611, 518635.5.peg.644, 518635.5.peg.649, 518635.5.peg.647, 518635.5.peg.650, 518635.5.peg.1508, 518635.5.peg.898, 518635.5.peg.645